Folate biosynthesis in an organism or community that the file does not name
Subsystem of Thaum_fixed (rlr2931/effective-tribble), a genome-scale metabolic model of an organism or community that the file does not name. It holds 12 reactions and 3 genes.
The model file names no subsystems; reactions are grouped by the subsystem or pathway that their identifiers have in BiGG, VMH, KEGG or MetaCyc, so a group may be only a fragment of its pathway.

reaction | equation | compartment | EC | gene rule | PMID
GTP 7,8-8,9-dihydrolase | H2O + GTP -> Formamidopyrimidine nucleoside triphosphate | cytoplasm | 3.5.4.16 | Nmar_0038 | -
formamidopyrimidine nucleoside triphosphate amidohydrolase | H2O + Formamidopyrimidine nucleoside triphosphate -> Formate + 2,5-Diaminopyrimidine nucleoside triphosphate | cytoplasm | 3.5.4.16 | Nmar_0038 | -
2,5-diaminopyrimidine nucleoside triphosphate mutase | 2,5-Diaminopyrimidine nucleoside triphosphate -> 2,5-Diamino-6-(5'-triphosphoryl-3',4'-trihydroxy-2'-oxopentyl)- amino-4-oxopyrimidine | cytoplasm | 3.5.4.16 | Nmar_0038 | -
2-amino-4-hydroxy-6-(erythro-1,2,3-trihydroxypropyl) dihydropteridine triphosphate hydrolase | H2O + 7,8-Dihydroneopterin 3'-triphosphate <-> 2,5-Diamino-6-(5'-triphosphoryl-3',4'-trihydroxy-2'-oxopentyl)- amino-4-oxopyrimidine | cytoplasm | 3.5.4.16 | Nmar_0038 | -
chorismate:L-glutamine aminotransferase | L-Glutamine + Chorismate <-> L-Glutamate + ADC | cytoplasm | 2.6.1.85 | Nmar_0912 | -
7,8-dihydropteroate:L-glutamate ligase (ADP-forming) | ATP + L-Glutamate + Dihydropteroate -> Phosphate + ADP + Dihydrofolate | cytoplasm | 6.3.2.12, 6.3.2.17 | - | -
4-amino-4-deoxychorismate pyruvate-lyase | ADC <-> Pyruvate + ABEE | cytoplasm | 4.1.3.38 | - | -
2-amino-4-hydroxy-6-hydroxymethyl-7,8-dihydropteridine:4-aminobenzoate 2-amino-4-hydroxydihydropteridine-6-methenyltransferase | 6-hydroxymethyl dihydropterin + ABEE -> H2O + Dihydropteroate | cytoplasm | 2.5.1.15 | Nmar_1570 | -
2-amino-4-hydroxy-6-hydroxymethyl-7,8-dihydropteridine-diphosphate:4-aminobenzoate 2-amino-4-hydroxydihydropteridine-6-methenyltransferase | ABEE + 2-Amino-4-hydroxy-6-hydroxymethyl-7-8-dihydropteridinediphosphate -> PPi + Dihydropteroate | cytoplasm | 2.5.1.15 | Nmar_1570 | -
Dihydroneopterin monophosphate dephosphorylase | H2O + Dihydroneopterin phosphate -> Phosphate + Dihydroneopterin | cytoplasm | 3.6.1.- | - | -
2-amino-4-hydroxy-6-(D-erythro-1,2,3-trihydroxypropyl)-7,8-dihydropteridine glycolaldehyde-lyase | Dihydroneopterin <-> Glycolaldehyde + 6-hydroxymethyl dihydropterin | cytoplasm | 4.1.2.25 | - | -
6-hydroxymethyl-dihydropterin pyrophosphokinase | ATP + 6-hydroxymethyl dihydropterin -> AMP + 2-Amino-4-hydroxy-6-hydroxymethyl-7-8-dihydropteridinediphosphate | cytoplasm | 2.7.6.3 | - | -

Genes: Nmar_0038, Nmar_1570, Nmar_0912